Path2Models BMID000000142426: Pantothenate and CoA biosynthesis
Organism: Staphylococcus aureus (strain JKD6008)
19 reactions and 16 genes.
The model assigns no subsystems; reactions are grouped by the KEGG pathway of their KEGG reaction, so a group may be only a fragment of its pathway. Arrows are two-way because the pipeline did not curate directions.

1. pyruvate:pyruvate acetaldehydetransferase (decarboxylating), EC 2.2.1.6, 4.1.3.18
   H(+) + 2 pyruvate ⇌ CO(2) + 2-acetyllactate  (intracellular)
   Genes: SAA6008_02092 or SAA6008_02093 or SAA6008_02248
   KEGG R00006, R00226

2. 2,3-Dihydroxy-3-methylbutanoate:NADP+ oxidoreductase (isomerizing), EC 1.1.1.86
   H(+) + 2-acetyllactate + NADPH ⇌ NADP(+) + 2,3-dihydroxy-3-methylbutanoate  (intracellular)
   Genes: SAA6008_02094
   KEGG R03051, R04439

3. 2,3-Dihydroxy-3-methylbutanoate hydro-lyase, EC 4.2.1.9
   2,3-dihydroxy-3-methylbutanoate ⇌ H2O + 3-methyl-2-oxobutanoate  (intracellular)
   Genes: SAA6008_02091
   KEGG R01209, R04441

4. L-Valine:2-oxoglutarate aminotransferase, EC 2.6.1.42, 2.6.1.6
   3-methyl-2-oxobutanoate + L-glutamate ⇌ L-valine zwitterion + 2-oxoglutarate  (intracellular)
   Genes: SAA6008_00560
   KEGG R01214

5. 5,10-Methylenetetrahydrofolate:3-methyl-2-oxobutanoate hydroxymethyltransferase, EC 2.1.2.11
   (6R)-5,10-methylenetetrahydrofolate + H2O + 3-methyl-2-oxobutanoate ⇌ (6S)-5,6,7,8-tetrahydrofolate + 2-dehydropantoate  (intracellular)
   Genes: SAA6008_02656
   KEGG R01226

6. (R)-Pantoate:NADP+ 2-oxidoreductase, EC 1.1.1.169
   H(+) + NADPH + 2-dehydropantoate ⇌ NADP(+) + (R)-pantoate  (intracellular)
   Genes: SAA6008_02485 or SAA6008_02657
   KEGG R02472

7. (R)-Pantoate:beta-alanine ligase (AMP-forming), EC 6.3.2.1
   H(+) + diphosphate(3-) + AMP + (R)-pantothenate ⇌ beta-alanine zwitterion + ATP + (R)-pantoate  (intracellular)
   Genes: SAA6008_02655
   KEGG R02473

8. L-aspartate 1-carboxy-lyase (beta-alanine-forming), EC 4.1.1.11, 4.1.1.15
   H(+) + L-aspartate(1-) ⇌ CO(2) + beta-alanine zwitterion  (intracellular)
   Genes: SAA6008_02654
   KEGG R00489

9. Pantothenate amidohydrolase, EC 3.5.1.22
   H2O + (R)-pantothenate ⇌ beta-alanine zwitterion + (R)-pantoate  (intracellular)
   Genes: SAA6008_02655
   KEGG R02474

10. N-[(R)-4'-Phosphopantothenoyl]-L-cysteine carboxy-lyase, EC 4.1.1.36
   H(+) + N-[(R)-4-phosphonatopantothenoyl]-L-cysteinate ⇌ CO(2) + D-pantetheine 4'-phosphate  (intracellular)
   Genes: SAA6008_01166
   KEGG R03269

11. ATP:pantothenate 4'-phosphotransferase, EC 2.7.1.33, 2.7.1.34
   H(+) + D-pantetheine 4'-phosphate + ADP ⇌ pantetheine + ATP  (intracellular)
   Genes: SAA6008_02168
   KEGG R02971

12. ATP:pantetheine-4'-phosphate adenylyltransferase, EC 2.7.7.3
   H(+) + ATP + D-pantetheine 4'-phosphate ⇌ diphosphate(3-) + 3'-dephospho-CoA(2-)  (intracellular)
   Genes: SAA6008_01079
   KEGG R03035

13. ATP:dephospho-CoA 3'-phosphotransferase, EC 2.7.1.24
   H(+) + CoA + ADP ⇌ ATP + 3'-dephospho-CoA(2-)  (intracellular)
   Genes: SAA6008_01655
   KEGG R00130

14. Dephospho-CoA nucleotidohydrolase, EC 3.6.1.9
   H2O + 3'-dephospho-CoA(2-) ⇌ 2 H(+) + AMP + D-pantetheine 4'-phosphate  (intracellular)
   Genes: SAA6008_01079
   KEGG R03036

15. (R)-4'-Phosphopantothenate:L-cysteine ligase, EC 6.3.2.5
   H(+) + diphosphate(3-) + AMP + N-[(R)-4-phosphonatopantothenoyl]-L-cysteinate ⇌ ATP + (R)-4'-phosphopantothenate + L-cysteine zwitterion  (intracellular)
   Genes: SAA6008_01166
   KEGG R04230

16. (R)-4'-Phosphopantothenate:L-cysteine ligase, EC 6.3.2.5
   (R)-4'-phosphopantothenate + L-cysteine zwitterion + CTP(3-) ⇌ H(+) + diphosphate(3-) + CMP + N-[(R)-4-phosphonatopantothenoyl]-L-cysteinate  (intracellular)
   Genes: SAA6008_01166
   KEGG R04231

17. ATP:pantothenate 4'-phosphotransferase, EC 2.7.1.33
   H(+) + N-[(R)-4-phosphonatopantothenoyl]-L-cysteinate + ADP ⇌ ATP + N-[(R)-pantothenoyl]-L-cysteinate  (intracellular)
   Genes: SAA6008_02168
   KEGG R04391

18. ATP:pantothenate 4'-phosphotransferase, EC 2.7.1.33
   H(+) + (R)-4'-phosphopantothenate + ADP ⇌ ATP + (R)-pantothenate  (intracellular)
   Genes: SAA6008_02168
   KEGG R03018

19. CoA:apo-[acyl-carrier-protein] pantetheinephosphotransferase, EC 2.7.8.-, 2.7.8.7
   CoA + apo-[acyl-carrier protein] ⇌ adenosine 3',5'-bisphosphate + holo-[acyl-carrier protein]  (intracellular)
   Genes: SAA6008_02110
   KEGG R01625

Genes: SAA6008_00560, SAA6008_02091, SAA6008_02092, SAA6008_02093, SAA6008_02248, SAA6008_02655, SAA6008_02654, SAA6008_01655, SAA6008_02110, SAA6008_02168, SAA6008_01166, SAA6008_02485, SAA6008_02657, SAA6008_02656, SAA6008_02094, SAA6008_01079